KBase model GCF_000015885.1: Glycerolipid metabolism
Organism: Actinobacillus pleuropneumoniae serovar 5b str. L20
3 reactions and 4 genes.
The model file names no subsystems; reactions are grouped by the subsystem or pathway that their identifiers have in BiGG, VMH, KEGG or MetaCyc, so a group may be only a fragment of its pathway.

reaction | equation | compartment | EC | gene rule | PMID
rxn00615_c0: ATP:glycerol 3-phosphotransferase | ATP + Glycerol ⇌ ADP + H+ + Glycerol-3-phosphate | cytosol | 2.7.1.30 | APL_RS01930 | -
rxn00763_c0: Glycerol:NAD+ oxidoreductase | NAD + Glycerol ⇌ NADH + H+ + D-Glyceraldehyde | cytosol | 1.1.1.-, 1.1.1.1, 1.1.1.21 | APL_RS10380 and APL_RS05290 | -
rxn01286_c0: D-Glyceraldehyde:NAD+ oxidoreductase | H2O + NAD + D-Glyceraldehyde → NADH + 2 H+ + Glycerate | cytosol | 1.2.1.3 | APL_RS10655 | -

Genes: APL_RS01930, APL_RS10380, APL_RS05290, APL_RS10655